NAD metabolism in Staphylococcus aureus M1286
Subsystem of AGORA2 Staphylococcus aureus M1286, a genome-scale metabolic model of Staphylococcus aureus M1286, version 2.01. It holds 10 reactions and 8 genes.

1. NAD Kinase (NADK), EC 2.7.1.23
   ATP + NAD+ -> ADP + H+ + NADP+  (cytosol)
   Genes: WWK_RS12270
   Rhea 18632; KEGG R00104; MetaNetX MNXR101882

2. NAD kinase (dTTP) (NADK2), EC 2.7.1.23
   dTTP + NAD+ -> dTDP + H+ + NADP+  (cytosol)
   Genes: WWK_RS12270
   MetaNetX MNXR94325

3. Purine-Nucleoside Phosphorylase (PNP), EC 2.4.2.-, 2.4.2.1
   phosphate + N-Ribosylnicotinamide <-> H+ + Nicotinamide + alpha-D-Ribose 1-phosphate  (cytosol)
   Genes: WWK_RS06840 or WWK_RS04440
   KEGG R02294; MetaNetX MNXR103048

4. nicotinamidase (NNAM), EC 3.5.1.19
   H2O + Nicotinamide -> Nicotinate + Ammonium  (cytosol)
   Genes: WWK_RS17000
   MetaNetX MNXR83458

5. NAPRTase (NAPRT), EC 2.4.2.11
   H+ + Nicotinate + 5-Phospho-alpha-D-ribose 1-diphosphate -> Nicotinate D-ribonucleotide + Diphosphate  (cytosol)
   Genes: WWK_RS16975
   MetaNetX MNXR101910

6. Nicotinate-Nucleotide Adenylyltransferase (NNATr), EC 2.7.7.1, 2.7.7.18
   ATP + H+ + Nicotinate D-ribonucleotide -> Deamino-NAD+ + Diphosphate  (cytosol)
   Genes: 1169273.3.1481_4.peg
   Rhea 22863; KEGG R03005; MetaNetX MNXR101978

7. NAD synthase (nh3) (NADS1), EC 6.3.1.5, 6.3.5.1
   ATP + Deamino-NAD+ + Ammonium -> AMP + H+ + NAD+ + Diphosphate  (cytosol)
   Genes: 1169273.3.1801.peg
   Rhea 21191; KEGG R00189; MetaNetX MNXR101897

8. Nicotinate-nucleotide dimethylbenzimidazole phosphoribosyltransferase (NNDMBRT), EC 2.4.2.21
   5,6-Dimethylbenzimidazole + Nicotinate D-ribonucleotide -> N1-(5-Phospho-alpha-D-ribosyl)-5,6-dimethylbenzimidazole + H+ + Nicotinate  (cytosol)
   MetaNetX MNXR3837

9. nucleotide phosphatase (NP1_r), EC 2.4.2.1
   H+ + Nicotinate + alpha-D-Ribose 1-phosphate <-> Nicotinate D-ribonucleoside + phosphate  (cytosol)
   Genes: WWK_RS04440 or WWK_RS06840
   MetaNetX MNXR3856

10. Nicotinate D-Ribonucleotide Phosphohydrolase (NT5C), EC 3.1.3.-, 3.1.3.5
   H2O + Nicotinate D-ribonucleotide -> Nicotinate D-ribonucleoside + phosphate  (cytosol)
   Genes: WWK_RS09795
   Rhea 30938; KEGG R03346; MetaNetX MNXR102027